Path2Models BMID000000142760: Lysine biosynthesis
Organism: Mycobacterium massiliense str. GO 06
15 reactions and 15 genes.
The model assigns no subsystems; reactions are grouped by the KEGG pathway of their KEGG reaction, so a group may be only a fragment of its pathway. Arrows are two-way because the pipeline did not curate directions.

- ATP + L-aspartate(1-) <=> 4-phosphonato-L-aspartic acid(2-) + ADP in the intracellular. ATP:L-aspartate 4-phosphotransferase (EC 2.7.2.4), encoded by MYCMA_0177. KEGG R00480.
- H(+) + 4-phosphonato-L-aspartic acid(2-) + NADPH <=> L-aspartate 4-semialdehyde + NADP(+) + phosphate in the intracellular. L-Aspartate-4-semialdehyde:NADP+ oxidoreductase (phosphorylating) (EC 1.2.1.11), encoded by MYCMA_0179. KEGG R02291.
- H(+) + NADH(2-) + L-aspartate 4-semialdehyde <=> L-homoserine zwitterion + NAD(+) in the intracellular. L-Homoserine:NAD+ oxidoreductase (EC 1.1.1.3), encoded by MYCMA_0765. KEGG R01773.
- H(+) + L-aspartate 4-semialdehyde + NADPH <=> L-homoserine zwitterion + NADP(+) in the intracellular. L-homoserine:NADP+ oxidoreductase (EC 1.1.1.3), encoded by MYCMA_0765. KEGG R01775.
- H(+) + NADPH + (S)-2,3-dihydrodipicolinate <=> (S)-2,3,4,5-tetrahydrodipicolinate(2-) + NADP(+) in the intracellular. 2,3,4,5-Tetrahydrodipicolinate:NADP+ oxidoreductase (EC 1.3.1.26), encoded by MYCMA_1699. KEGG R04199.
- H(+) + NADH(2-) + (S)-2,3-dihydrodipicolinate <=> (S)-2,3,4,5-tetrahydrodipicolinate(2-) + NAD(+) in the intracellular. 2,3,4,5-Tetrahydrodipicolinate:NAD+ oxidoreductase (EC 1.3.1.26), encoded by MYCMA_1699. KEGG R04198.
- H2O + (S)-2,3,4,5-tetrahydrodipicolinate(2-) + succinyl-CoA(5-) <=> CoA + L-2-succinylamino-6-oxoheptanedioate(3-) in the intracellular. Succinyl-CoA:2,3,4,5-tetrahydropyridine-2,6-dicarboxylate N-succinyltransferase (EC 2.3.1.117), encoded by MYCMA_0705. KEGG R04365.
- L-2-succinylamino-6-oxoheptanedioate(3-) + L-glutamate <=> N-(3-carboxylatopropionyl)-LL-2,6-diaminopimelate(2-) + 2-oxoglutarate in the intracellular. N-Succinyl-L-2,6-diaminoheptanedioate:2-oxoglutarate amino-transferase (EC 2.6.1.17), encoded by MYCMA_0435. KEGG R04475.
- succinate(2-) + (2S,6S)-2,6-diaminopimelic acid dizwitterion <=> N-(3-carboxylatopropionyl)-LL-2,6-diaminopimelate(2-) + H2O in the intracellular. N-Succinyl-LL-2,6-diaminoheptanedioate amidohydrolase (EC 3.5.1.18), encoded by MYCMA_0706. KEGG R02734.
- pyruvate + L-aspartate 4-semialdehyde <=> H(+) + H2O + (4S)-4-hydroxy-2,3,4,5-tetrahydro-(2S)-dipicolinate in the intracellular. L-aspartate-4-semialdehyde hydro-lyase [adding pyruvate and cyclizing; (2S,4S)-4-hydroxy-2,3,4,5-tetrahydrodipicolinate-forming] (EC 4.3.3.-, 4.3.3.7), encoded by MYCMA_0555 or MYCMA_1692. KEGG R10147.
- H(+) + UDP-N-acetylmuramoyl-L-alanyl-D-glutamyl-6-carboxy-L-lysyl-D-alanyl-D-alanine + ADP + phosphate <=> UDP-N-acetylmuramoyl-L-alanyl-D-gamma-glutamyl-meso-2,6-diaminoheptanedioate(4-) + ATP + D-alanyl-D-alanine in the intracellular. UDP-N-acetylmuramoyl-L-alanyl-D-glutamyl-meso-2,6-diaminoheptanedioate:D-alanyl-D-alanine ligase(ADP-forming) (EC 6.3.2.10, 6.3.2.15), encoded by MYCMA_1049. KEGG R04617.
- H(+) + UDP-N-acetylmuramoyl-L-alanyl-D-gamma-glutamyl-meso-2,6-diaminoheptanedioate(4-) + ADP + phosphate <=> ATP + meso-2,6-diaminopimelic acid dizwitterion + UDP-N-acetylmuramoyl-L-alanyl-D-glutamate(4-) in the intracellular. UDP-N-acetylmuramoyl-L-alanyl-D-glutamate:(L)-meso-2,6-diaminoheptanedioate gamma-ligase (ADP-forming) (EC 6.3.2.13), encoded by MYCMA_1048. KEGG R02788.
- (2S,6S)-2,6-diaminopimelic acid dizwitterion <=> meso-2,6-diaminopimelic acid dizwitterion in the intracellular. LL-2,6-Diaminoheptanedioate 2-epimerase (EC 5.1.1.7), encoded by MYCMA_1676. KEGG R02735.
- H(+) + meso-2,6-diaminopimelic acid dizwitterion <=> CO(2) + L-lysinium(1+) in the intracellular. meso-2,6-diaminoheptanedioate carboxy-lyase (L-lysine-forming) (EC 4.1.1.20), encoded by MYCMA_0613 or MYCMA_0764. KEGG R00451.
- H2O + but-1-ene-1,2,4-tricarboxylate <=> (2R)-homocitrate in the intracellular. 2-Hydroxybutane-1,2,4-tricarboxylate hydro-lyase (EC 4.2.1.114, 4.2.1.36, 4.2.1.79), encoded by MYCMA_1493. KEGG R03444.